superpathway of glucose and xylose degradation in Eshraghiella crossota DSM 2876
Subsystem of Generated by homology with MetaCyc database (JunGeng/Microbiota-D3), a genome-scale metabolic model of Eshraghiella crossota DSM 2876. It holds 7 reactions and 8 genes.

- 2-phospho-D-glycerate ⇌ 3-phospho-D-glycerate in the system. 2,3-bisphosphoglycerate-independent phosphoglycerate mutase;2,3-bisphosphoglycerate-dependent phosphoglycerate mutase;cofactor-independent phosphoglycerate mutase (EC 5.4.2.12), encoded by gpmI [WP_005603136.1] or NQ527_RS10360 [WP_040331930.1].
- ATP + 3-phospho-D-glycerate ⇌ ADP + 3-phospho-D-glyceroyl-phosphate in the system. phosphoglycerate kinase;3-phosphoglycerate kinase (EC 2.7.2.3), encoded by NQ527_RS06075 [WP_040332039.1].
- D-glyceraldehyde 3-phosphate + NAD+ + phosphate ⇌ 3-phospho-D-glyceroyl-phosphate + NADH + H+ in the system. glyceraldehyde-3-phosphate dehydrogenase;NAD-dependent glyceraldehyde-3-phosphate dehydrogenase;NAD+-dependent glyceraldehyde-3-phosphate dehydrogenase;glyceraldehyde 3-phosphate dehydrogenase (EC 1.2.1.12), encoded by gap [WP_005603156.1].
- D-erythrose 4-phosphate + D-xylulose 5-phosphate ⇌ beta-D-fructofuranose 6-phosphate + D-glyceraldehyde 3-phosphate in the system. transketolase;D-fructose 6-phosphate:D-glyceraldehyde-3-phosphate glycolaldehydetransferase (EC 2.2.1.1), encoded by tkt [WP_005602017.1].
- 2-phospho-D-glycerate ⇌ phosphoenolpyruvate + H2O in the system. enolase;phosphoglycerate enolase;phosphopyruvate hydratase (EC 4.2.1.11), encoded by eno [WP_005602514.1].
- ADP + phosphoenolpyruvate + H+ → ATP + pyruvate in the system. pyruvate kinase (EC 2.7.1.40), encoded by pyk [WP_005603875.1] or pyk [WP_040331533.1].
- NADH + H+ + pyruvate → (R)-lactate + NAD+ in the system. D-lactate dehydrogenase (EC 1.1.1.28), encoded by NQ527_RS11740 [WP_005601529.1].